One subsystem of AGORA2 Bacillus cereus VD184, a genome-scale metabolic model of Bacillus cereus VD184, version 2.01: 17 reactions and 34 genes.

1. 5aizc decarboxylase, EC 4.1.1.21
   5-amino-1-(5-phospho-D-ribosyl)imidazole-4-carboxylate + proton -> 5-amino-1-(5-phospho-D-ribosyl)imidazole + Carbon dioxide  (cytosol)
   Genes: (IKC_RS00175 and IKC_RS00170) or IKC_RS00175 or IKC_RS00170

2. 5-Hydroxyisourate amidohydrolase
   5-Hydroxyisourate + Water <-> 5-Hydroxy-2-oxo-4-ureido-2,5-dihydro-1H-imidazole-5-carboxylate + proton  (cytosol)
   Genes: IKC_RS20605 or WP_001108367.1 or WP_016123507.1

3. adenosine hydrolase, EC 3.2.2.8
   Adenosine + Water -> Adenine + D-ribose  (cytosol)
   Genes: WP_016122600.1 or WP_001223682.1 or IKC_RS14610 or IKC_RS13530 or IKC_RS28345 or IKC_RS18910 or IKC_RS12130

4. Purine-Nucleoside Phosphorylase (Deoxyadenosine), EC 2.4.2.1
   2-deoxyadenosine + hydrogenphosphate <-> 2-Deoxy-D-ribose 1-phosphate + Adenine  (cytosol)
   Genes: (IKC_RS21660 or IKC_RS27390 or IKC_RS07780) or (WP_001078446.1 or WP_000110707.1)

5. Purine-Nucleoside Phosphorylase (Deoxyguanosine), EC 2.4.2.1, 2.4.2.4
   Deoxyguanosine + hydrogenphosphate <-> 2-Deoxy-D-ribose 1-phosphate + Guanine  (cytosol)
   Genes: (IKC_RS21660 or IKC_RS07780 or IKC_RS27390) or (WP_000110707.1 or WP_001078446.1)

6. Purine-Nucleoside Phosphorylase (Deoxyinosine), EC 2.4.2.1, 2.4.2.4
   Deoxyinosine + hydrogenphosphate <-> 2-Deoxy-D-ribose 1-phosphate + Hypoxanthine  (cytosol)
   Genes: (IKC_RS21660 or IKC_RS07780 or IKC_RS27390) or (WP_000110707.1 or WP_001078446.1)

7. Purine-Nucleoside Phosphorylase (Inosine), EC 2.4.2.1, 2.4.2.15
   Inosine + hydrogenphosphate <-> Hypoxanthine + alpha-D-Ribose 1-phosphate  (cytosol)
   Genes: (IKC_RS27390 or IKC_RS07780 or IKC_RS21660) or (WP_000110707.1 or WP_001078446.1)

8. Purine nucleoside:orthophosphate ribosyltransferase
   Nebularine + hydrogenphosphate <-> Purine + alpha-D-Ribose 1-phosphate  (cytosol)
   Genes: WP_000110707.1 or WP_001078446.1

9. Purine-Nucleoside Phosphorylase (Guanosine), EC 2.4.2.1, 2.4.2.15
   Guanosine + hydrogenphosphate <-> Guanine + alpha-D-Ribose 1-phosphate  (cytosol)
   Genes: (IKC_RS07780 or IKC_RS27390 or IKC_RS21660) or (WP_000110707.1 or WP_001078446.1)

10. Urate-3-ribonucleoside:orthophosphate D-ribosyltransferase
   hydrogenphosphate + Urate-3-ribonucleoside <-> alpha-D-Ribose 1-phosphate + Urate  (cytosol)
   Genes: WP_001243069.1 or IKC_RS21655 or IKC_RS09695 or WP_001983022.1

11. Allantoate amidinohydrolase, EC 3.5.3.4
   allantoate + Water <-> (-)-Ureidoglycolate + Urea  (cytosol)
   Genes: WP_000399850.1

12. Ureidoglycine aminohydrolase, EC 3.5.3.26
   Water + Ureidoglycine <-> Ammonium + (-)-Ureidoglycolate  (cytosol)
   Genes: WP_001244205.1 or WP_011110277.1 or WP_016122521.1 or IKC_RS18180

13. 5-Nucleotidase (IMP), EC 3.1.3.5, 3.1.3.99
   Water + IMP -> Inosine + hydrogenphosphate  (cytosol)
   Genes: IKC_RS21730 or IKC_RS15800

14. 5-Ureido-4-imidazole carboxylate hydrolase
   5-Ureido-4-imidazole carboxylate + Water + 2 proton <-> 4-Amino-5-imidazolecarboxylic acid + Carbon dioxide + Ammonium  (cytosol)
   Genes: WP_011110277.1 or IKC_RS18180 or WP_016122521.1 or WP_001244205.1

15. xanthine phosphoribosyltransferase, EC 2.4.2.22, 2.4.2.8
   5-Phospho-alpha-D-ribose 1-diphosphate + Xanthine -> Diphosphate + Xanthosine 5-phosphate  (cytosol)
   Genes: 1053242.3.1889.peg

16. Xanthine phosphoribosyltransferase, reversible, EC 2.4.2.22, 2.4.2.8
   Diphosphate + Xanthosine 5-phosphate <-> 5-Phospho-alpha-D-ribose 1-diphosphate + Xanthine  (cytosol)
   Genes: (IKC_RS26850 or IKC_RS25695) or (WP_000866483.1 or IKC_RS08325)

17. Xanthine:Oxygen Oxidoreductase, EC 1.17.3.2
   Water + O2 + Xanthine -> Hydrogen peroxide + Urate  (cytosol)
   Genes: WP_000940063.1

Subsystem: Purine catabolism